adenine and adenosine salvage III in Megasphaera elsdenii
Subsystem of Generated by homology with MetaCyc database (JunGeng/Microbiota-D3), a genome-scale metabolic model of Megasphaera elsdenii. It holds 3 reactions and 2 genes.

1. inosine phosphorylase, EC 2.4.2.1
   inosine + phosphate <=> hypoxanthine + alpha-D-ribose-1-phosphate  (system)
   Genes: WP_054336318.1
   Evidence: PMID 11337031

2. hypoxanthine phosphoribosyltransferase, EC 2.4.2.8
   hypoxanthine + 5-phospho-alpha-D-ribose 1-diphosphate => IMP + diphosphate  (system)
   Genes: WP_014015108.1

3. adenosine phosphorylase, EC 2.4.2.1
   adenosine + phosphate <=> adenine + alpha-D-ribose-1-phosphate  (system)
   Genes: WP_054336318.1